One subsystem of KBase model GCF_000091125.1, a genome-scale metabolic model of Sphingobium indicum UT26S: 13 reactions and 12 genes.
The model file names no subsystems; reactions are grouped by the subsystem or pathway that their identifiers have in BiGG, VMH, KEGG or MetaCyc, so a group may be only a fragment of its pathway.

reaction | equation | compartment | EC | gene rule | PMID
chorismate:L-glutamine aminotransferase | L-Glutamine + Chorismate <=> L-Glutamate + ADC | cytosol | 2.6.1.85 | SJA_RS03970 or SJA_RS03970 or pabB | -
7,8-dihydropteroate:L-glutamate ligase (ADP-forming) | ATP + L-Glutamate + Dihydropteroate => ADP + Phosphate + H+ + Dihydrofolate | cytosol | 6.3.2.12, 6.3.2.17 | SJA_RS10110 | -
Tetrahydrofolate:L-glutamate gamma-ligase (ADP-forming) | ATP + L-Glutamate + Tetrahydrofolate => ADP + Phosphate + H+ + THF-L-glutamate | cytosol | 6.3.2.17 | SJA_RS10110 | -
4-amino-4-deoxychorismate pyruvate-lyase | ADC => Pyruvate + H+ + ABEE | cytosol | 4.1.3.38 | SJA_RS03855 | -
2-amino-4-hydroxy-6-hydroxymethyl-7,8-dihydropteridine-diphosphate:4-aminobenzoate 2-amino-4-hydroxydihydropteridine-6-methenyltransferase | ABEE + 2-Amino-4-hydroxy-6-hydroxymethyl-7-8-dihydropteridinediphosphate => PPi + H+ + Dihydropteroate | cytosol | 2.5.1.15 | folP | -
2-amino-4-hydroxy-6-hydroxymethyl-7,8-dihydropteridine:4-aminobenzoate 2-amino-4-hydroxydihydropteridine-6-methenyltransferase | ABEE + 6-hydroxymethyl dihydropterin <=> H2O + Dihydropteroate | cytosol | 2.5.1.15 | folP | -
GTP 8,9-hydrolase | H2O + GTP => Formamidopyrimidine nucleoside triphosphate | cytosol | 3.5.4.16 | folE | -
formamidopyrimidine nucleoside triphosphate amidohydrolase | H2O + Formamidopyrimidine nucleoside triphosphate <=> Formate + H+ + 2,5-Diaminopyrimidine nucleoside triphosphate | cytosol | 3.5.4.16 | folE | -
2,5-Diaminopyrimidine nucleoside triphosphate mutase | 2,5-Diaminopyrimidine nucleoside triphosphate <=> 2,5-Diamino-6-(5'-triphosphoryl-3',4'-trihydroxy-2'-oxopentyl)- amino-4-oxopyrimidine | cytosol | 3.5.4.16 | folE | -
2-Amino-4-hydroxy-6-(erythro-1,2,3-trihydroxypropyl) dihydropteridine triphosphate hydrolase | 2,5-Diamino-6-(5'-triphosphoryl-3',4'-trihydroxy-2'-oxopentyl)- amino-4-oxopyrimidine => H2O + 7,8-Dihydroneopterin 3'-triphosphate | cytosol | 3.5.4.16 | folE | -
2-Amino-4-hydroxy-6-(erythro-1,2,3-trihydroxypropyl) dihydropteridine triphosphate phosphohydrolase (alkaline optimum) | 3 H2O + 7,8-Dihydroneopterin 3'-triphosphate => 3 Phosphate + 3 H+ + Dihydroneopterin | cytosol | 3.1.3.1 | SJA_RS15025 and SJA_RS12240 and SJA_RS02875 and SJA_RS08420 | -
2-amino-4-hydroxy-6-(D-erythro-1,2,3-trihydroxypropyl)-7,8-dihydropteridine glycolaldehyde-lyase | Dihydroneopterin <=> Glycolaldehyde + 6-hydroxymethyl dihydropterin | cytosol | 4.1.2.25 | SJA_RS06995 | -
ATP:2-amino-4-hydroxy-6-hydroxymethyl-7,8-dihydropteridine 6'-pyrophosphotransferase | ATP + 6-hydroxymethyl dihydropterin <=> AMP + H+ + 2-Amino-4-hydroxy-6-hydroxymethyl-7-8-dihydropteridinediphosphate | cytosol | 2.7.6.3 | folK | -

Subsystem: Folate biosynthesis